Lactobacillus rhamnosus K32 (Tjmoutinho/Lactobacillus): Cysteine and methionine metabolism
Organism: Lacticaseibacillus rhamnosus
9 reactions and 12 genes.
The model file names no subsystems; reactions are grouped by the subsystem or pathway that their identifiers have in BiGG, VMH, KEGG or MetaCyc, so a group may be only a fragment of its pathway.

reaction | equation | compartment | EC | gene rule | PMID
Methylthioadenosine methylthioribohydrolase | H2O + 5-Methylthioadenosine <=> Adenine + 5-Methylthio-D-ribose | cytosol | 3.2.2.16, 3.2.2.9 | 1300223_._3_._peg_._71 and 1300223_._3_._peg_._71 | -
S-Adenosyl-L-homocysteine homocysteinylribohydrolase | H2O + S-Adenosyl-homocysteine <=> Adenine + S-Ribosylhomocysteine | cytosol | 3.2.2.9 | 1300223_._3_._peg_._71 and 1300223_._3_._peg_._71 | -
5-Methyltetrahydropteroyltri-L-glutamate:L-homocysteine S-methyltransferase | Homocysteine + 5-Methyltetrahydropteroyltri-L-glutamate <=> L-Methionine + Tetrahydropteroyltri-L-glutamate | cytosol | 2.1.1.14 | 1300223_._3_._peg_._2598 | -
ATP:L-methionine S-adenosyltransferase | H2O + ATP + L-Methionine => Phosphate + PPi + S-Adenosyl-L-methionine + H+ | cytosol | 2.5.1.6 | 1300223_._3_._peg_._1772 | -
2-keto-4-methylthiobutyrate transamination | L-Glutamate + 4-methylthio 2-oxobutyrate <=> 2-Oxoglutarate + L-Methionine | cytosol | 2.6.1.5, 2.6.1.57 | 1300223_._3_._peg_._588 | -
3-Mercaptolactate:NAD+ oxidoreductase | NAD + 3-Mercaptolactate <=> NADH + H+ + Mercaptopyruvate | cytosol | 1.1.1.27 | 1300223_._3_._peg_._2588 or 1300223_._3_._peg_._712 or 1300223_._3_._peg_._729 or 1300223_._3_._peg_._94 | -
Succinyl-CoA:L-homoserine O-succinyltransferase | Succinyl-CoA + L-Homoserine => CoA + O-Succinyl-L-homoserine | cytosol | 2.3.1.46 | 1300223_._3_._peg_._2616 | -
O3-acetyl-L-serine:hydrogen-sulfide 2-amino-2-carboxyethyltransferase | H2S + O-Acetyl-L-serine => Acetate + L-Cysteine | cytosol | 2.5.1.47, 2.5.1.65 | 1300223_._3_._peg_._2615 | -
L-Cysteine hydrogen-sulfide-lyase (deaminating; pyruvate-forming) | H2O + L-Cysteine => NH3 + Pyruvate + H+ + H2S | cytosol | 4.1.99.1, 4.4.1.1, 4.4.1.28 | 1300223_._3_._peg_._2614 or 1300223_._3_._peg_._1757 | -